Fatty acid metabolism - Klebsiella michiganensis RC10
KEGG pathway kmi01212
Organism: Klebsiella michiganensis RC10 (Prokaryotes > Bacteria > Enterobacteria > Klebsiella)
Derived from the reference map by orthology, which does not show that the pathway is active here.
Class: Pathway map

[Fatty acid biosynthesis, elongation (module M00083, complete in this genome)]
Step 1: Acetyl-[acyl-carrier protein] + Malonyl-[acyl-carrier protein] => Acetoacetyl-[acp]. Acetyl-[acyl-carrier protein] + Malonyl-[acyl-carrier protein] <=> Acetoacetyl-[acp] + CO2 + Acyl-carrier protein (R04355, EC 2.3.1.179, 2.3.1.41). Catalysed by 3-oxoacyl-[acyl-carrier-protein] synthase I: VW41_06865; 3-oxoacyl-[acyl-carrier-protein] synthase II: VW41_08175, VW41_19520.
Step 2: Acetoacetyl-[acp] => (3R)-3-Hydroxybutanoyl-[acyl-carrier protein]. (3R)-3-Hydroxybutanoyl-[acyl-carrier protein] + NADP+ <=> Acetoacetyl-[acp] + NADPH + H+ (R04533, EC 1.1.1.100). Catalysed by 3-oxoacyl-[acyl-carrier protein] reductase: fabG (VW41_08165), VW41_11220.
Step 3: (3R)-3-Hydroxybutanoyl-[acyl-carrier protein] => But-2-enoyl-[acyl-carrier protein]. (3R)-3-Hydroxybutanoyl-[acyl-carrier protein] <=> But-2-enoyl-[acyl-carrier protein] + H2O (R04428, EC 4.2.1.59). Catalysed by 3-hydroxyacyl-[acyl-carrier protein] dehydratase / trans-2-decenoyl-[acyl-carrier protein] isomerase: VW41_07400; 3-hydroxyacyl-[acyl-carrier-protein] dehydratase: VW41_03870.
Step 4: But-2-enoyl-[acyl-carrier protein] => Butyryl-[acp]. Butyryl-[acp] + NAD+ <=> But-2-enoyl-[acyl-carrier protein] + NADH + H+ (R04429, EC 1.3.1.9). Catalysed by enoyl-[acyl-carrier protein] reductase I: VW41_12075. Alternatively: Butyryl-[acp] + NADP+ <=> But-2-enoyl-[acyl-carrier protein] + NADPH + H+ (R04430, EC 1.3.1.10). Catalysed by enoyl-[acyl-carrier protein] reductase I: VW41_12075.
Step 5: Butyryl-[acp] + Malonyl-[acyl-carrier protein] => 3-Oxohexanoyl-[acp]. Butyryl-[acp] + Malonyl-[acyl-carrier protein] <=> 3-Oxohexanoyl-[acp] + CO2 + Acyl-carrier protein (R04952, EC 2.3.1.179, 2.3.1.41). Catalysed by 3-oxoacyl-[acyl-carrier-protein] synthase I: VW41_06865; 3-oxoacyl-[acyl-carrier-protein] synthase II: VW41_08175, VW41_19520.
Step 6: 3-Oxohexanoyl-[acp] => (3R)-3-Hydroxyhexanoyl-[acyl-carrier protein]. (3R)-3-Hydroxyhexanoyl-[acyl-carrier protein] + NADP+ <=> 3-Oxohexanoyl-[acp] + NADPH + H+ (R04953, EC 1.1.1.100). Catalysed by 3-oxoacyl-[acyl-carrier protein] reductase: fabG, VW41_11220.
Step 7: (3R)-3-Hydroxyhexanoyl-[acyl-carrier protein] => trans-Hex-2-enoyl-[acp]. (3R)-3-Hydroxyhexanoyl-[acyl-carrier protein] <=> trans-Hex-2-enoyl-[acp] + H2O (R04954, EC 4.2.1.59). Catalysed by 3-hydroxyacyl-[acyl-carrier protein] dehydratase / trans-2-decenoyl-[acyl-carrier protein] isomerase: VW41_07400; 3-hydroxyacyl-[acyl-carrier-protein] dehydratase: VW41_03870.
Step 8: trans-Hex-2-enoyl-[acp] => Hexanoyl-[acp]. Hexanoyl-[acp] + NAD+ <=> trans-Hex-2-enoyl-[acp] + NADH + H+ (R04955, EC 1.3.1.9). Catalysed by enoyl-[acyl-carrier protein] reductase I: VW41_12075. Alternatively: Hexanoyl-[acp] + NADP+ <=> trans-Hex-2-enoyl-[acp] + NADPH + H+ (R04956, EC 1.3.1.10). Catalysed by enoyl-[acyl-carrier protein] reductase I: VW41_12075.
Step 9: Hexanoyl-[acp] + Malonyl-[acyl-carrier protein] => 3-Oxooctanoyl-[acp]. Hexanoyl-[acp] + Malonyl-[acyl-carrier protein] <=> 3-Oxooctanoyl-[acp] + CO2 + Acyl-carrier protein (R04957, EC 2.3.1.179, 2.3.1.41). Catalysed by 3-oxoacyl-[acyl-carrier-protein] synthase I: VW41_06865; 3-oxoacyl-[acyl-carrier-protein] synthase II: VW41_08175, VW41_19520.
Step 10: 3-Oxooctanoyl-[acp] => (3R)-3-Hydroxyoctanoyl-[acyl-carrier protein]. (3R)-3-Hydroxyoctanoyl-[acyl-carrier protein] + NADP+ <=> 3-Oxooctanoyl-[acp] + NADPH + H+ (R04536, EC 1.1.1.100). Catalysed by 3-oxoacyl-[acyl-carrier protein] reductase: fabG, VW41_11220.
Step 11: (3R)-3-Hydroxyoctanoyl-[acyl-carrier protein] => trans-Oct-2-enoyl-[acp]. (3R)-3-Hydroxyoctanoyl-[acyl-carrier protein] <=> trans-Oct-2-enoyl-[acp] + H2O (R04537, EC 4.2.1.59). Catalysed by 3-hydroxyacyl-[acyl-carrier protein] dehydratase / trans-2-decenoyl-[acyl-carrier protein] isomerase: VW41_07400; 3-hydroxyacyl-[acyl-carrier-protein] dehydratase: VW41_03870.
Step 12: trans-Oct-2-enoyl-[acp] => Octanoyl-[acp]. Octanoyl-[acp] + NAD+ <=> trans-Oct-2-enoyl-[acp] + NADH + H+ (R04958, EC 1.3.1.9). Catalysed by enoyl-[acyl-carrier protein] reductase I: VW41_12075. Alternatively: Octanoyl-[acp] + NADP+ <=> trans-Oct-2-enoyl-[acp] + NADPH + H+ (R04959, EC 1.3.1.10). Catalysed by enoyl-[acyl-carrier protein] reductase I: VW41_12075.
Step 13: Octanoyl-[acp] + Malonyl-[acyl-carrier protein] => 3-Oxodecanoyl-[acp]. Octanoyl-[acp] + Malonyl-[acyl-carrier protein] <=> 3-Oxodecanoyl-[acp] + CO2 + Acyl-carrier protein (R04960, EC 2.3.1.179, 2.3.1.41). Catalysed by 3-oxoacyl-[acyl-carrier-protein] synthase I: VW41_06865; 3-oxoacyl-[acyl-carrier-protein] synthase II: VW41_08175, VW41_19520.
Step 14: 3-Oxodecanoyl-[acp] => (3R)-3-Hydroxydecanoyl-[acyl-carrier protein]. (3R)-3-Hydroxydecanoyl-[acyl-carrier protein] + NADP+ <=> 3-Oxodecanoyl-[acp] + NADPH (R04534, EC 1.1.1.100). Catalysed by 3-oxoacyl-[acyl-carrier protein] reductase: fabG, VW41_11220.
Step 15: (3R)-3-Hydroxydecanoyl-[acyl-carrier protein] => trans-Dec-2-enoyl-[acp]. (3R)-3-Hydroxydecanoyl-[acyl-carrier protein] <=> trans-Dec-2-enoyl-[acp] + H2O (R04535, EC 4.2.1.59). Catalysed by 3-hydroxyacyl-[acyl-carrier protein] dehydratase / trans-2-decenoyl-[acyl-carrier protein] isomerase: VW41_07400; 3-hydroxyacyl-[acyl-carrier-protein] dehydratase: VW41_03870.
Step 16: trans-Dec-2-enoyl-[acp] => Decanoyl-[acp]. Decanoyl-[acp] + NAD+ <=> trans-Dec-2-enoyl-[acp] + NADH + H+ (R04961, EC 1.3.1.9). Catalysed by enoyl-[acyl-carrier protein] reductase I: VW41_12075. Alternatively: Decanoyl-[acp] + NADP+ <=> trans-Dec-2-enoyl-[acp] + NADPH + H+ (R04962, EC 1.3.1.10). Catalysed by enoyl-[acyl-carrier protein] reductase I: VW41_12075.
Step 17: Decanoyl-[acp] + Malonyl-[acyl-carrier protein] => 3-Oxododecanoyl-[acp]. Decanoyl-[acp] + Malonyl-[acyl-carrier protein] <=> 3-Oxododecanoyl-[acp] + CO2 + Acyl-carrier protein (R04963, EC 2.3.1.179, 2.3.1.41). Catalysed by 3-oxoacyl-[acyl-carrier-protein] synthase I: VW41_06865; 3-oxoacyl-[acyl-carrier-protein] synthase II: VW41_08175, VW41_19520.
Step 18: 3-Oxododecanoyl-[acp] => (3R)-3-Hydroxydodecanoyl-[acyl-carrier protein]. (3R)-3-Hydroxydodecanoyl-[acyl-carrier protein] + NADP+ <=> 3-Oxododecanoyl-[acp] + NADPH + H+ (R04964, EC 1.1.1.100). Catalysed by 3-oxoacyl-[acyl-carrier protein] reductase: fabG, VW41_11220.
Step 19: (3R)-3-Hydroxydodecanoyl-[acyl-carrier protein] => trans-Dodec-2-enoyl-[acp]. (3R)-3-Hydroxydodecanoyl-[acyl-carrier protein] <=> trans-Dodec-2-enoyl-[acp] + H2O (R04965, EC 4.2.1.59). Catalysed by 3-hydroxyacyl-[acyl-carrier protein] dehydratase / trans-2-decenoyl-[acyl-carrier protein] isomerase: VW41_07400; 3-hydroxyacyl-[acyl-carrier-protein] dehydratase: VW41_03870.
Step 20: trans-Dodec-2-enoyl-[acp] => Dodecanoyl-[acyl-carrier protein]. Dodecanoyl-[acyl-carrier protein] + NAD+ <=> trans-Dodec-2-enoyl-[acp] + NADH + H+ (R04724, EC 1.3.1.9). Catalysed by enoyl-[acyl-carrier protein] reductase I: VW41_12075. Alternatively: Dodecanoyl-[acyl-carrier protein] + NADP+ <=> trans-Dodec-2-enoyl-[acp] + NADPH + H+ (R04725, EC 1.3.1.10). Catalysed by enoyl-[acyl-carrier protein] reductase I: VW41_12075.
Step 21: Dodecanoyl-[acyl-carrier protein] + Malonyl-[acyl-carrier protein] => 3-Oxotetradecanoyl-[acp]. Dodecanoyl-[acyl-carrier protein] + Malonyl-[acyl-carrier protein] <=> 3-Oxotetradecanoyl-[acp] + CO2 + Acyl-carrier protein (R04726, EC 2.3.1.179, 2.3.1.41). Catalysed by 3-oxoacyl-[acyl-carrier-protein] synthase I: VW41_06865; 3-oxoacyl-[acyl-carrier-protein] synthase II: VW41_08175, VW41_19520.
Step 22: 3-Oxotetradecanoyl-[acp] => (3R)-3-Hydroxytetradecanoyl-[acyl-carrier protein]. (3R)-3-Hydroxytetradecanoyl-[acyl-carrier protein] + NADP+ <=> 3-Oxotetradecanoyl-[acp] + NADPH + H+ (R04566, EC 1.1.1.100). Catalysed by 3-oxoacyl-[acyl-carrier protein] reductase: fabG, VW41_11220.
Step 23: (3R)-3-Hydroxytetradecanoyl-[acyl-carrier protein] => trans-Tetradec-2-enoyl-[acp]. (3R)-3-Hydroxytetradecanoyl-[acyl-carrier protein] <=> trans-Tetradec-2-enoyl-[acp] + H2O (R04568, EC 4.2.1.59). Catalysed by 3-hydroxyacyl-[acyl-carrier protein] dehydratase / trans-2-decenoyl-[acyl-carrier protein] isomerase: VW41_07400; 3-hydroxyacyl-[acyl-carrier-protein] dehydratase: VW41_03870.
Step 24: trans-Tetradec-2-enoyl-[acp] => Tetradecanoyl-[acp]. Tetradecanoyl-[acp] + NAD+ <=> trans-Tetradec-2-enoyl-[acp] + NADH + H+ (R04966, EC 1.3.1.9). Catalysed by enoyl-[acyl-carrier protein] reductase I: VW41_12075. Alternatively: Tetradecanoyl-[acp] + NADP+ <=> trans-Tetradec-2-enoyl-[acp] + NADPH + H+ (R04967, EC 1.3.1.10). Catalysed by enoyl-[acyl-carrier protein] reductase I: VW41_12075.
Step 25: Tetradecanoyl-[acp] + Malonyl-[acyl-carrier protein] => 3-Oxohexadecanoyl-[acp]. Tetradecanoyl-[acp] + Malonyl-[acyl-carrier protein] <=> 3-Oxohexadecanoyl-[acp] + CO2 + Acyl-carrier protein (R04968, EC 2.3.1.179, 2.3.1.41). Catalysed by 3-oxoacyl-[acyl-carrier-protein] synthase I: VW41_06865; 3-oxoacyl-[acyl-carrier-protein] synthase II: VW41_08175, VW41_19520.
Step 26: 3-Oxohexadecanoyl-[acp] => (3R)-3-Hydroxypalmitoyl-[acyl-carrier protein]. (3R)-3-Hydroxypalmitoyl-[acyl-carrier protein] + NADP+ <=> 3-Oxohexadecanoyl-[acp] + NADPH + H+ (R04543, EC 1.1.1.100). Catalysed by 3-oxoacyl-[acyl-carrier protein] reductase: fabG, VW41_11220.
Step 27: (3R)-3-Hydroxypalmitoyl-[acyl-carrier protein] => trans-Hexadec-2-enoyl-[acp]. (3R)-3-Hydroxypalmitoyl-[acyl-carrier protein] <=> trans-Hexadec-2-enoyl-[acp] + H2O (R04544, EC 4.2.1.59). Catalysed by 3-hydroxyacyl-[acyl-carrier protein] dehydratase / trans-2-decenoyl-[acyl-carrier protein] isomerase: VW41_07400; 3-hydroxyacyl-[acyl-carrier-protein] dehydratase: VW41_03870.
Step 28: trans-Hexadec-2-enoyl-[acp] => Hexadecanoyl-[acp]. Hexadecanoyl-[acp] + NAD+ <=> trans-Hexadec-2-enoyl-[acp] + NADH + H+ (R04969, EC 1.3.1.9). Catalysed by enoyl-[acyl-carrier protein] reductase I: VW41_12075. Alternatively: Hexadecanoyl-[acp] + NADP+ <=> trans-Hexadec-2-enoyl-[acp] + NADPH + H+ (R04970, EC 1.3.1.10). Catalysed by enoyl-[acyl-carrier protein] reductase I: VW41_12075.

[beta-Oxidation (module M00087, complete in this genome)]
Step 1: Palmitoyl-CoA => trans-Hexadec-2-enoyl-CoA. Palmitoyl-CoA + FAD <=> trans-Hexadec-2-enoyl-CoA + FADH2 (R01279, EC 1.3.99.-). Catalysed by acyl-CoA dehydrogenase: fadE (VW41_04125).
Step 2: trans-Hexadec-2-enoyl-CoA <=> (S)-3-Hydroxyhexadecanoyl-CoA. (S)-3-Hydroxyhexadecanoyl-CoA <=> trans-Hexadec-2-enoyl-CoA + H2O (R04738, EC 4.2.1.17). Catalysed by enoyl-CoA hydratase: VW41_11805; 3-hydroxyacyl-CoA dehydrogenase / enoyl-CoA hydratase / 3-hydroxybutyryl-CoA epimerase: fadJ (VW41_06815); 3-hydroxyacyl-CoA dehydrogenase / enoyl-CoA hydratase / 3-hydroxybutyryl-CoA epimerase / enoyl-CoA isomerase: fadB (VW41_17680).
Step 3: (S)-3-Hydroxyhexadecanoyl-CoA <=> 3-Oxopalmitoyl-CoA. (S)-3-Hydroxyhexadecanoyl-CoA + NAD+ <=> 3-Oxopalmitoyl-CoA + NADH + H+ (R04737, EC 1.1.1.35). Catalysed by 3-hydroxyacyl-CoA dehydrogenase / enoyl-CoA hydratase / 3-hydroxybutyryl-CoA epimerase: fadJ; 3-hydroxyacyl-CoA dehydrogenase / enoyl-CoA hydratase / 3-hydroxybutyryl-CoA epimerase / enoyl-CoA isomerase: fadB.
Step 4: 3-Oxopalmitoyl-CoA <=> Tetradecanoyl-CoA + Acetyl-CoA. Tetradecanoyl-CoA + Acetyl-CoA <=> CoA + 3-Oxopalmitoyl-CoA (R03991, EC 2.3.1.16). Catalysed by acetyl-CoA acyltransferase: fadI (VW41_06810), fadA (VW41_17685).
Step 5: Tetradecanoyl-CoA => trans-Tetradec-2-enoyl-CoA. Tetradecanoyl-CoA + FAD <=> trans-Tetradec-2-enoyl-CoA + FADH2 (R03990, EC 1.3.99.-). Catalysed by acyl-CoA dehydrogenase: fadE.
Step 6: trans-Tetradec-2-enoyl-CoA <=> (S)-3-Hydroxytetradecanoyl-CoA. (S)-3-Hydroxytetradecanoyl-CoA <=> trans-Tetradec-2-enoyl-CoA + H2O (R04740, EC 4.2.1.17). Catalysed by enoyl-CoA hydratase: VW41_11805; 3-hydroxyacyl-CoA dehydrogenase / enoyl-CoA hydratase / 3-hydroxybutyryl-CoA epimerase: fadJ; 3-hydroxyacyl-CoA dehydrogenase / enoyl-CoA hydratase / 3-hydroxybutyryl-CoA epimerase / enoyl-CoA isomerase: fadB.
Step 7: (S)-3-Hydroxytetradecanoyl-CoA <=> 3-Oxotetradecanoyl-CoA. (S)-3-Hydroxytetradecanoyl-CoA + NAD+ <=> 3-Oxotetradecanoyl-CoA + NADH (R04739, EC 1.1.1.35). Catalysed by 3-hydroxyacyl-CoA dehydrogenase / enoyl-CoA hydratase / 3-hydroxybutyryl-CoA epimerase: fadJ; 3-hydroxyacyl-CoA dehydrogenase / enoyl-CoA hydratase / 3-hydroxybutyryl-CoA epimerase / enoyl-CoA isomerase: fadB.
Step 8: 3-Oxotetradecanoyl-CoA <=> Lauroyl-CoA + Acetyl-CoA. Lauroyl-CoA + Acetyl-CoA <=> CoA + 3-Oxotetradecanoyl-CoA (R03858, EC 2.3.1.16). Catalysed by acetyl-CoA acyltransferase: fadI, fadA.
Step 9: Lauroyl-CoA => 2-trans-Dodecenoyl-CoA. Lauroyl-CoA + FAD <=> 2-trans-Dodecenoyl-CoA + FADH2 (R03857, EC 1.3.99.-). Catalysed by acyl-CoA dehydrogenase: fadE.
Step 10: 2-trans-Dodecenoyl-CoA <=> (S)-3-Hydroxydodecanoyl-CoA. (S)-3-Hydroxydodecanoyl-CoA <=> 2-trans-Dodecenoyl-CoA + H2O (R04170, EC 4.2.1.17). Catalysed by enoyl-CoA hydratase: VW41_11805; 3-hydroxyacyl-CoA dehydrogenase / enoyl-CoA hydratase / 3-hydroxybutyryl-CoA epimerase: fadJ; 3-hydroxyacyl-CoA dehydrogenase / enoyl-CoA hydratase / 3-hydroxybutyryl-CoA epimerase / enoyl-CoA isomerase: fadB.
Step 11: (S)-3-Hydroxydodecanoyl-CoA <=> 3-Oxododecanoyl-CoA. (S)-3-Hydroxydodecanoyl-CoA + NAD+ <=> 3-Oxododecanoyl-CoA + NADH + H+ (R04741, EC 1.1.1.35). Catalysed by 3-hydroxyacyl-CoA dehydrogenase / enoyl-CoA hydratase / 3-hydroxybutyryl-CoA epimerase: fadJ; 3-hydroxyacyl-CoA dehydrogenase / enoyl-CoA hydratase / 3-hydroxybutyryl-CoA epimerase / enoyl-CoA isomerase: fadB.
Step 12: 3-Oxododecanoyl-CoA <=> Decanoyl-CoA + Acetyl-CoA. Decanoyl-CoA + Acetyl-CoA <=> CoA + 3-Oxododecanoyl-CoA (R04742, EC 2.3.1.16). Catalysed by acetyl-CoA acyltransferase: fadI, fadA.
Step 13: Decanoyl-CoA => trans-Dec-2-enoyl-CoA. Decanoyl-CoA + FAD <=> trans-Dec-2-enoyl-CoA + FADH2 (R04754, EC 1.3.99.-). Catalysed by acyl-CoA dehydrogenase: fadE.
Step 14: trans-Dec-2-enoyl-CoA <=> (S)-Hydroxydecanoyl-CoA. (S)-Hydroxydecanoyl-CoA <=> trans-Dec-2-enoyl-CoA + H2O (R04744, EC 4.2.1.17). Catalysed by enoyl-CoA hydratase: VW41_11805; 3-hydroxyacyl-CoA dehydrogenase / enoyl-CoA hydratase / 3-hydroxybutyryl-CoA epimerase: fadJ; 3-hydroxyacyl-CoA dehydrogenase / enoyl-CoA hydratase / 3-hydroxybutyryl-CoA epimerase / enoyl-CoA isomerase: fadB.
Step 15: (S)-Hydroxydecanoyl-CoA <=> 3-Oxodecanoyl-CoA. Reaction R04743. No gene is listed for this step.
Step 16: 3-Oxodecanoyl-CoA <=> Octanoyl-CoA + Acetyl-CoA. Octanoyl-CoA + Acetyl-CoA <=> CoA + 3-Oxodecanoyl-CoA (R03778, EC 2.3.1.16). Catalysed by acetyl-CoA acyltransferase: fadI, fadA.
Step 17: Octanoyl-CoA => trans-Oct-2-enoyl-CoA. Octanoyl-CoA + FAD <=> trans-Oct-2-enoyl-CoA + FADH2 (R03777, EC 1.3.99.-). Catalysed by acyl-CoA dehydrogenase: fadE.
Step 18: trans-Oct-2-enoyl-CoA <=> (S)-3-Hydroxyoctanoyl-CoA. (S)-3-Hydroxyoctanoyl-CoA <=> trans-Oct-2-enoyl-CoA + H2O (R04746, EC 4.2.1.17). Catalysed by enoyl-CoA hydratase: VW41_11805; 3-hydroxyacyl-CoA dehydrogenase / enoyl-CoA hydratase / 3-hydroxybutyryl-CoA epimerase: fadJ; 3-hydroxyacyl-CoA dehydrogenase / enoyl-CoA hydratase / 3-hydroxybutyryl-CoA epimerase / enoyl-CoA isomerase: fadB.
Step 19: (S)-3-Hydroxyoctanoyl-CoA <=> 3-Oxooctanoyl-CoA. (S)-3-Hydroxyoctanoyl-CoA + NAD+ <=> 3-Oxooctanoyl-CoA + NADH + H+ (R04745, EC 1.1.1.35). Catalysed by 3-hydroxyacyl-CoA dehydrogenase / enoyl-CoA hydratase / 3-hydroxybutyryl-CoA epimerase: fadJ; 3-hydroxyacyl-CoA dehydrogenase / enoyl-CoA hydratase / 3-hydroxybutyryl-CoA epimerase / enoyl-CoA isomerase: fadB.
Step 20: 3-Oxooctanoyl-CoA <=> Hexanoyl-CoA + Acetyl-CoA. Hexanoyl-CoA + Acetyl-CoA <=> CoA + 3-Oxooctanoyl-CoA (R04747, EC 2.3.1.16). Catalysed by acetyl-CoA acyltransferase: fadI, fadA.
Step 21: Hexanoyl-CoA => trans-Hex-2-enoyl-CoA. Hexanoyl-CoA + FAD <=> trans-Hex-2-enoyl-CoA + FADH2 (R04751, EC 1.3.99.-). Catalysed by acyl-CoA dehydrogenase: fadE.
Step 22: trans-Hex-2-enoyl-CoA <=> (S)-Hydroxyhexanoyl-CoA. (S)-Hydroxyhexanoyl-CoA <=> trans-Hex-2-enoyl-CoA + H2O (R04749, EC 4.2.1.17). Catalysed by enoyl-CoA hydratase: VW41_11805; 3-hydroxyacyl-CoA dehydrogenase / enoyl-CoA hydratase / 3-hydroxybutyryl-CoA epimerase: fadJ; 3-hydroxyacyl-CoA dehydrogenase / enoyl-CoA hydratase / 3-hydroxybutyryl-CoA epimerase / enoyl-CoA isomerase: fadB.
Step 23: (S)-Hydroxyhexanoyl-CoA <=> 3-Oxohexanoyl-CoA. (S)-Hydroxyhexanoyl-CoA + NAD+ <=> 3-Oxohexanoyl-CoA + NADH + H+ (R04748, EC 1.1.1.35). Catalysed by 3-hydroxyacyl-CoA dehydrogenase / enoyl-CoA hydratase / 3-hydroxybutyryl-CoA epimerase: fadJ; 3-hydroxyacyl-CoA dehydrogenase / enoyl-CoA hydratase / 3-hydroxybutyryl-CoA epimerase / enoyl-CoA isomerase: fadB.
Step 24: 3-Oxohexanoyl-CoA <=> Butanoyl-CoA + Acetyl-CoA. Acetyl-CoA + Butanoyl-CoA <=> CoA + 3-Oxohexanoyl-CoA (R01177, EC 2.3.1.16). Catalysed by acetyl-CoA acyltransferase: fadI, fadA.
Step 25: Butanoyl-CoA <=> Crotonoyl-CoA. Butanoyl-CoA + FAD <=> FADH2 + Crotonoyl-CoA (R01175, EC 1.3.99.-). Catalysed by acyl-CoA dehydrogenase: fadE.
Step 26: Crotonoyl-CoA <=> (S)-3-Hydroxybutanoyl-CoA. (S)-3-Hydroxybutanoyl-CoA <=> Crotonoyl-CoA + H2O (R03026, EC 4.2.1.17). Catalysed by enoyl-CoA hydratase: VW41_11805; 3-hydroxyacyl-CoA dehydrogenase / enoyl-CoA hydratase / 3-hydroxybutyryl-CoA epimerase: fadJ; 3-hydroxyacyl-CoA dehydrogenase / enoyl-CoA hydratase / 3-hydroxybutyryl-CoA epimerase / enoyl-CoA isomerase: fadB.
Step 27: (S)-3-Hydroxybutanoyl-CoA <=> Acetoacetyl-CoA. (S)-3-Hydroxybutanoyl-CoA + NAD+ <=> Acetoacetyl-CoA + NADH + H+ (R01975, EC 1.1.1.35). Catalysed by 3-hydroxyacyl-CoA dehydrogenase / enoyl-CoA hydratase / 3-hydroxybutyryl-CoA epimerase: fadJ; 3-hydroxyacyl-CoA dehydrogenase / enoyl-CoA hydratase / 3-hydroxybutyryl-CoA epimerase / enoyl-CoA isomerase: fadB.
Step 28: Acetoacetyl-CoA <=> Acetyl-CoA. 2 Acetyl-CoA <=> CoA + Acetoacetyl-CoA (R00238, EC 2.3.1.16). Catalysed by acetyl-CoA acyltransferase: fadI, fadA.

[Fatty acid biosynthesis, initiation (module M00082, complete in this genome)]
Step 1: Acetyl-CoA => Malonyl-CoA. ATP + Acetyl-CoA + HCO3- <=> ADP + Orthophosphate + Malonyl-CoA (R00742, EC 6.4.1.2). Catalysed by acetyl-CoA carboxylase, biotin carboxylase subunit: VW41_21455; acetyl-CoA carboxylase carboxyl transferase subunit alpha: VW41_03895; acetyl-CoA carboxylase carboxyl transferase subunit beta: VW41_15805; acetyl-CoA carboxylase biotin carboxyl carrier protein: VW41_21450; acetyl-CoA/propionyl-CoA/long-chain acyl-CoA carboxylase, biotin carboxylase, biotin carboxyl carrier protein: VW41_06490.
Step 2: Malonyl-CoA => Malonyl-[acyl-carrier protein]. Malonyl-CoA + Acyl-carrier protein <=> CoA + Malonyl-[acyl-carrier protein] (R01626, EC 2.3.1.39). Catalysed by [acyl-carrier-protein] S-malonyltransferase: VW41_08160.
Step 3: From the substrate of step 1: Acetyl-CoA => Acetyl-[acyl-carrier protein]. Reaction R01624. No gene is listed for this step.
Step 4: Acetyl-[acyl-carrier protein] + Malonyl-[acyl-carrier protein] => Acetoacetyl-[acp]. Reaction R04355 (VW41_06865, VW41_08175, VW41_19520), as in step 1 of module M00083.
Alternative to steps 3-4: Acetyl-CoA + Malonyl-[acyl-carrier protein] => Acetoacetyl-[acp]. Acetyl-CoA + Malonyl-[acyl-carrier protein] <=> Acetoacetyl-[acp] + CoA + CO2 (R10707, EC 2.3.1.180). Catalysed by 3-oxoacyl-[acyl-carrier-protein] synthase III: VW41_08155.

[Further reactions]
Hexadecanoic acid => Palmitoyl-CoA. ATP + Hexadecanoic acid + CoA <=> AMP + Palmitoyl-CoA + Diphosphate (R01280, EC 6.2.1.3). Catalysed by long-chain-fatty-acid---CoA ligase: VW41_13005.
Hexadecanoyl-[acp] => 3-Oxostearoyl-[acp]. Hexadecanoyl-[acp] + Malonyl-[acyl-carrier protein] <=> 3-Oxostearoyl-[acp] + Acyl-carrier protein + CO2 (R07762, EC 2.3.1.179, 2.3.1.41). Catalysed by 3-oxoacyl-[acyl-carrier-protein] synthase I: VW41_06865; 3-oxoacyl-[acyl-carrier-protein] synthase II: VW41_08175, VW41_19520.
3-Oxostearoyl-[acp] => (3R)-3-Hydroxyoctadecanoyl-[acyl-carrier protein]. 3-Oxostearoyl-[acp] + NADPH + H+ <=> (3R)-3-Hydroxyoctadecanoyl-[acyl-carrier protein] + NADP+ (R07763, EC 1.1.1.100). Catalysed by 3-oxoacyl-[acyl-carrier protein] reductase: fabG, VW41_11220.
(3R)-3-Hydroxyoctadecanoyl-[acyl-carrier protein] => (2E)-Octadecenoyl-[acp]. (3R)-3-Hydroxyoctadecanoyl-[acyl-carrier protein] <=> (2E)-Octadecenoyl-[acp] + H2O (R07764, EC 2.3.1.-, 4.2.1.-). Catalysed by 3-hydroxyacyl-[acyl-carrier-protein] dehydratase: VW41_03870.
(2E)-Octadecenoyl-[acp] => Octadecanoyl-[acyl-carrier protein]. (2E)-Octadecenoyl-[acp] + NADH + H+ <=> Octadecanoyl-[acyl-carrier protein] + NAD+ (R07765, EC 1.3.1.9). Catalysed by enoyl-[acyl-carrier protein] reductase I: VW41_12075.

[Modules complete in this genome]
beta-Oxidation, acyl-CoA synthesis (M00086)
Fatty acid biosynthesis, initiation (M00082)
Fatty acid biosynthesis, elongation (M00083)
beta-Oxidation (M00087)
